Exchange/demand reaction in Eubacterium rectale ERR2221160
Subsystem of AGORA2 Eubacterium rectale ERR2221160, a genome-scale metabolic model of Eubacterium rectale ERR2221160, version 2.01. It holds 141 reactions and 108 genes.

1. Demand for ATP, Cytosolic (DM_atp_c_)
   ATP + Water → ADP + proton + hydrogenphosphate  (cytosol)
   MetaNetX MNXR892

2. DNA replication (dreplication)
   → DNA replication  (cytosol)
   Genes: ERR2221160.contigs.RAST.CDS.524 and ERR2221160.contigs.RAST.CDS.1736 and (ERR2221160.contigs.RAST.CDS.256 or ERR2221160.contigs.RAST.CDS.1650 or ERR2221160.contigs.RAST.CDS.3393 or ERR2221160.contigs.RAST.CDS.72) and ERR2221160.contigs.RAST.CDS.2868 and unknown gene and ERR2221160.contigs.RAST.CDS.850 and ERR2221160.contigs.RAST.CDS.1743 and ERR2221160.contigs.RAST.CDS.1742 and (ERR2221160.contigs.RAST.CDS.3142 or ERR2221160.contigs.RAST.CDS.3663) and (ERR2221160.contigs.RAST.CDS.2158 or ERR2221160.contigs.RAST.CDS.2418) and unknown gene and ERR2221160.contigs.RAST.CDS.1966 and ERR2221160.contigs.RAST.CDS.3614 and unknown gene and ERR2221160.contigs.RAST.CDS.566 and ERR2221160.contigs.RAST.CDS.2169 and ERR2221160.contigs.RAST.CDS.567 and unknown gene and ERR2221160.contigs.RAST.CDS.641 and (ERR2221160.contigs.RAST.CDS.1908 or ERR2221160.contigs.RAST.CDS.570) and ERR2221160.contigs.RAST.CDS.1909 and ERR2221160.contigs.RAST.CDS.571 and ERR2221160.contigs.RAST.CDS.3384

3. Protein biosynthesis (pbiosynthesis)
   → Protein biosynthesis  (cytosol)
   Genes: ERR2221160.contigs.RAST.CDS.1543 and ERR2221160.contigs.RAST.CDS.929 and ERR2221160.contigs.RAST.CDS.3595 and ERR2221160.contigs.RAST.CDS.1545 and ERR2221160.contigs.RAST.CDS.2873 and ERR2221160.contigs.RAST.CDS.2326 and ERR2221160.contigs.RAST.CDS.1550 and ERR2221160.contigs.RAST.CDS.338 and ERR2221160.contigs.RAST.CDS.1948 and ERR2221160.contigs.RAST.CDS.1525 and ERR2221160.contigs.RAST.CDS.2541 and ERR2221160.contigs.RAST.CDS.1540 and ERR2221160.contigs.RAST.CDS.1808 and ERR2221160.contigs.RAST.CDS.1552 and (ERR2221160.contigs.RAST.CDS.1451 or ERR2221160.contigs.RAST.CDS.2330) and ERR2221160.contigs.RAST.CDS.1549 and ERR2221160.contigs.RAST.CDS.2852 and ERR2221160.contigs.RAST.CDS.1529 and ERR2221160.contigs.RAST.CDS.845 and ERR2221160.contigs.RAST.CDS.2863 and ERR2221160.contigs.RAST.CDS.1547 and ERR2221160.contigs.RAST.CDS.2877 and ERR2221160.contigs.RAST.CDS.1150 and ERR2221160.contigs.RAST.CDS.1597 and ERR2221160.contigs.RAST.CDS.1554 and ERR2221160.contigs.RAST.CDS.1553 and ERR2221160.contigs.RAST.CDS.3443 and ERR2221160.contigs.RAST.CDS.2171 and ERR2221160.contigs.RAST.CDS.1929 and ERR2221160.contigs.RAST.CDS.1551 and ERR2221160.contigs.RAST.CDS.1585 and unknown gene and ERR2221160.contigs.RAST.CDS.3605 and ERR2221160.contigs.RAST.CDS.3592 and ERR2221160.contigs.RAST.CDS.3392 and ERR2221160.contigs.RAST.CDS.1538 and ERR2221160.contigs.RAST.CDS.1782 and ERR2221160.contigs.RAST.CDS.1810 and unknown gene and ERR2221160.contigs.RAST.CDS.652 and ERR2221160.contigs.RAST.CDS.1546 and ERR2221160.contigs.RAST.CDS.3429 and ERR2221160.contigs.RAST.CDS.3728 and ERR2221160.contigs.RAST.CDS.1555 and ERR2221160.contigs.RAST.CDS.3189 and ERR2221160.contigs.RAST.CDS.1541 and ERR2221160.contigs.RAST.CDS.3442 and ERR2221160.contigs.RAST.CDS.1556 and ERR2221160.contigs.RAST.CDS.1737 and ERR2221160.contigs.RAST.CDS.3146 and ERR2221160.contigs.RAST.CDS.1560 and ERR2221160.contigs.RAST.CDS.1527 and ERR2221160.contigs.RAST.CDS.1548 and ERR2221160.contigs.RAST.CDS.565 and ERR2221160.contigs.RAST.CDS.3398 and ERR2221160.contigs.RAST.CDS.1539 and ERR2221160.contigs.RAST.CDS.337 and ERR2221160.contigs.RAST.CDS.1542 and ERR2221160.contigs.RAST.CDS.3472 and ERR2221160.contigs.RAST.CDS.3485 and ERR2221160.contigs.RAST.CDS.3394 and ERR2221160.contigs.RAST.CDS.1531 and ERR2221160.contigs.RAST.CDS.1593 and ERR2221160.contigs.RAST.CDS.1537 and ERR2221160.contigs.RAST.CDS.3473 and ERR2221160.contigs.RAST.CDS.1544 and ERR2221160.contigs.RAST.CDS.1450 and ERR2221160.contigs.RAST.CDS.2814 and unknown gene and ERR2221160.contigs.RAST.CDS.3652 and ERR2221160.contigs.RAST.CDS.2325 and ERR2221160.contigs.RAST.CDS.1528 and ERR2221160.contigs.RAST.CDS.1536 and ERR2221160.contigs.RAST.CDS.1586 and ERR2221160.contigs.RAST.CDS.1592 and ERR2221160.contigs.RAST.CDS.2327 and ERR2221160.contigs.RAST.CDS.1591

4. RNA transcription (rtranscription)
   → RNA transcription  (cytosol)
   Genes: unknown gene and ERR2221160.contigs.RAST.CDS.1526 and ERR2221160.contigs.RAST.CDS.2867 and ERR2221160.contigs.RAST.CDS.2876 and unknown gene and ERR2221160.contigs.RAST.CDS.2159 and ERR2221160.contigs.RAST.CDS.1588 and ERR2221160.contigs.RAST.CDS.1589 and unknown genes and ERR2221160.contigs.RAST.CDS.853 and ERR2221160.contigs.RAST.CDS.3477 and unknown gene

Boundary reactions, cytosol, leaves the system: 4-Hydroxy-benzyl alcohol; 5-deoxyribose; 5-Methylthio-D-ribose; Hydroquinone; Biotin.

Boundary reactions, cytosol, both ways: 4,5-dihydroxy-2,3-pentanedione; Produced biomass; Peptidoglycan polymer (n-1 subunits).

Boundary reactions, extracellular space, both ways: meso-2,6-Diaminoheptanedioate; 4-Aminobutanoate; 4-Aminobenzoate; Acetate; Acetaldehyde; N-acetyl-D-glucosamine; Adenine; Adenosylcobalamin; D-alanine; L-alanine; L-alanyl-L-aspartate; L-alanyl-L-glutamine; L-alanyl-L-glutamate; L-alanylglycine; L-alanyl-L-histidine; L-alanyl-L-leucine; L-alanyl-L-threonine; Amylopectin, 900 repeat units; amylose (n=300 repeat units, alpha-1,4-glc); L-arabinose; Arabinotriose; Arbutin; L-arginine; L-asparagine; L-aspartate; Biotin; Butyrate; calcium(2+); Cob(I)alamin; Cob(II)alamin; Cadmium; cellobiose; L-cysteinylglycine; Chloride; Carbon dioxide; Co2+; Cu2+; L-cysteine; laurate; 2-deoxy-D-ribose; Fe2+; Fe3+; Folate; Formate; D-Fructose; Fumarate; D-Galactose; galactitol; D-Glucosamine; D-glucose; L-glutamine; L-glutamate; Glycine; Glycyl-L-asparagine; Glycyl-L-aspartate; Glycerol 3-phosphate; Gly-Cys; Glycyl-L-glutamine; Glycyl-L-glutamate; Glycylleucine; Glycyl-L-methionine; Glycylphenylalanine; Glycylproline; Glycyl-L-tyrosine; Guanine; proton; Hydrogen; Water; Hg2+; L-histidine; Hypoxanthine; L-isoleucine; Chicory inulin; potassium; L-lactate; L-leucine; L-lysine; Maltose; Maltohexaose; maltotriose; D-Mannose; mannotriose (beta-1,4); Melibiose; L-methionine; L-methionyl-L-alanine; magnesium; Mn2+; D-Mannitol; Menaquinone 7; Sodium; Nicotinate; Ammonium; O2; octadecanoate (n-C18:0); Ornithine; Lead; L-phenylalanine; Protoheme; hydrogenphosphate; (R)-Pantothenate; L-proline; Putrescine; Pyridoxal; Raffinose; D-ribose; Riboflavin; Salicin; D-glucitol; L-serine; sulfate; Spermidine; starch, structure 1 (1,6-{7[1,4-Glc], 4[1,4-Glc]}); starch, structure 2 (1,6-{2[1,4-Glc], [1,4-Glc]}); Succinate; Sucrose; Thiamin; L-threonine; Thymidine; Trehalose; L-tryptophan; thiosulfate(2-); tetradecanoate (n-C14:0); L-tyrosine; uracil; L-valine; Xanthine; aldehydo-D-xylose; Xylooligosaccharide, xylotetraose; Zinc.